iCY1106 (ModelSEED/ModelSEEDDatabase): Lipid Metabolism
Organism: an organism or community that the file does not name
4 reactions and 4 genes.

- adenosine 5'-triphosphate [mitochondrion] + H2O [mitochondrion] + phosphatidylethanolamine [mitochondrion] -> orthophosphate [mitochondrion] + adenosine 5'-diphosphate [mitochondrion] + phosphatidylethanolamine [cytoplasm]. Phospholipid-translocating ATPase (EC 3.6.3.1), encoded by (MA-184-402) or (MA-270-227) or (MA-073-182) or (MA-320-71).
- adenosine 5'-triphosphate [mitochondrion] + H2O [mitochondrion] + phosphatidylserine [mitochondrion] -> orthophosphate [mitochondrion] + adenosine 5'-diphosphate [mitochondrion] + phosphatidylserine [cytoplasm]. Phospholipid-translocating ATPase (EC 3.6.3.1), encoded by (MA-184-402) or (MA-270-227) or (MA-073-182) or (MA-320-71).
- adenosine 5'-triphosphate [mitochondrion] + H2O [mitochondrion] + phosphatidylglycerol [mitochondrion] -> orthophosphate [mitochondrion] + adenosine 5'-diphosphate [mitochondrion] + phosphatidylglycerol [cytoplasm]. Phospholipid-translocating ATPase (EC 3.6.3.1), encoded by (MA-184-402) or (MA-270-227) or (MA-073-182) or (MA-320-71).
- adenosine 5'-triphosphate [mitochondrion] + H2O [mitochondrion] + phosphatidate [mitochondrion] -> orthophosphate [mitochondrion] + adenosine 5'-diphosphate [mitochondrion] + phosphatidate [cytoplasm]. Phospholipid-translocating ATPase (EC 3.6.3.1), encoded by (MA-184-402) or (MA-270-227) or (MA-073-182) or (MA-320-71).